Glyoxylate and dicarboxylate metabolism in an organism or community that the file does not name
Subsystem of SRR9219963.asm1 (Gibbons-Lab/2021_microbiome_course_data), a genome-scale metabolic model of an organism or community that the file does not name. It holds 6 reactions and 9 genes.
The model file names no subsystems; reactions are grouped by the subsystem or pathway that their identifiers have in BiGG, VMH, KEGG or MetaCyc, so a group may be only a fragment of its pathway.

1. 2-dehydro-3-deoxy-phosphogluconate aldolase, EC 4.1.3.16, 4.1.3.42
   4 Hydroxy 2 oxoglutarate <-> Glyoxylate + Pyruvate  (cytosol)
   Genes: k141_58_15 or (k141_44_26 and k141_44_33)
   Rhea 18169, 18170; KEGG R00470; MetaNetX MNXR97219

2. Glyoxylate oxidase
   Glyoxylate + H2O + NAD+ -> 2 H+ + NADH + Oxalate  (cytosol)
   Genes: k141_103_13 or k141_117_20 or k141_162_24
   MetaNetX MNXR100304

3. Glyoxylate dehydrogenase, EC 1.2.3.5
   Glyoxylate + H2O + O2 -> Hydrogen peroxide + H+ + Oxalate  (cytosol)
   Genes: k141_58_19
   Rhea 14837, 14838; KEGG R00466; MetaNetX MNXR100305

4. Serine-glyoxilate aminotransferase, EC 2.6.1.45
   Glyoxylate + L-Serine <-> Glycine + Hydroxypyruvate  (cytosol)
   Rhea 19125, 19126; KEGG R00588; MetaNetX MNXR104361

5. (3R)-3-Hydroxybutanoyl-CoA hydro-lyase, EC 4.2.1.55
   (R)-3-Hydroxybutyryl-CoA <-> Crotonoyl-CoA + H2O  (cytosol)
   Genes: k141_176_9
   MetaNetX MNXR94890

6. Tartronate semialdehyde reductase (NADP)
   2-Hydroxy-3-oxopropanoate + H+ + NADPH -> (R)-Glycerate + NADP+  (cytosol)
   Genes: k141_128_50